Cardiolipin Biosynthesis CL(16:0/20:0/20:1(11Z)/22:0) (SMP0098632, PW099655)

Organism: Drosophila melanogaster
Category: Metabolic

Summary:
Cardiolipin (CL) is an important component of the inner mitochondrial membrane where it constitutes about 20% of the total lipid composition. It is essential for the optimal function of numerous enzymes that are involved in mitochondrial energy metabolism (Wikipedia). Cardiolipin biosynthesis occurs mainly in the mitochondria, but there also exists an alternative synthesis route for CDP-diacylglycerol that takes place in the endoplasmic reticulum. This second route may supplement this pathway. All membrane-localized enzymes are coloured dark green in the image. First, dihydroxyacetone phosphate (or glycerone phosphate) from glycolysis is used by the cytosolic enzyme glycerol-3-phosphate dehydrogenase [NAD(+)] to synthesize sn-glycerol 3-phosphate. Second, the mitochondrial outer membrane enzyme glycerol-3-phosphate acyltransferase esterifies an acyl-group to the sn-1 position of sn-glycerol 3-phosphate to form 1-acyl-sn-glycerol 3-phosphate (lysophosphatidic acid or LPA). Third, the enzyme 1-acyl-sn-glycerol-3-phosphate acyltransferase converts LPA into phosphatidic acid (PA or 1,2-diacyl-sn-glycerol 3-phosphate) by esterifying an acyl-group to the sn-2 position of the glycerol backbone. PA is then transferred to the inner mitochondrial membrane to continue cardiolipin synthesis. Fourth, magnesium-dependent phosphatidate cytidylyltransferase catalyzes the conversion of PA into CDP-diacylglycerol. Fifth, CDP-diacylglycerol--glycerol-3-phosphate 3-phosphatidyltransferase synthesizes phosphatidylglycerophosphate (PGP). Sixth, phosphatidylglycerophosphatase and protein-tyrosine phosphatase dephosphorylates PGP to form phosphatidylglycerol (PG). Last, cardiolipin synthase catalyzes the synthesis of cardiolipin by transferring a phosphatidyl group from a second CDP-diacylglycerol to PG. It requires a divalent metal cation cofactor.

Steps:
1. NADH + Dihydroxyacetone phosphate + Hydrogen Ion => NAD + Glycerol 3-phosphate; catalyst: Glycerol-3-phosphate dehydrogenase [NAD(+)], cytoplasmic (Gpdh)
2. Palmityl-CoA + Glycerol 3-phosphate => Coenzyme A + LPA(16:0/0:0); catalyst: BcDNA.GH07066 (mino)
3. Eicosanoyl-CoA + LPA(16:0/0:0) => Coenzyme A + PA(16:0/20:0); catalyst: 1-acyl-sn-glycerol-3-phosphate acyltransferase (Agpat1)
4. Transport: PA(16:0/20:0) [Mitochondrial Outer Membrane] => PA(16:0/20:0) [Mitochondrial Inner Membrane]
5. Cytidine triphosphate + PA(16:0/20:0) => CDP-DG(16:0/20:0) + Pyrophosphate; catalyst: Phosphatidate cytidylyltransferase (CdsA-RA); EC 2.7.7.41
6. CDP-DG(16:0/20:0) + Glycerol 3-phosphate => PGP(16:0/20:0) + Cytidine monophosphate; catalyst: CDP-diacylglycerol--glycerol-3-phosphate 3-phosphatidyltransferase (PL D); EC 2.7.8.5
7. PGP(16:0/20:0) + Water => PG(16:0/20:0) + Phosphate; catalyst: Phosphatidylglycerophosphatase and protein-tyrosine phosphatase 1 (PTPMT1)
8. PG(16:0/20:0) + CDP-DG(20:1(11Z)/22:0) => Cytidine monophosphate + CL(16:0/20:0/20:1(11Z)/22:0); catalyst: Probable cardiolipin synthase (CMP-forming) (CLS)

Linked pathways:
Glycolysis via Dihydroxyacetone phosphate

Proteins:
Phosphatidate cytidylyltransferase (CdsA-RA, B6IDT4); BcDNA.GH07066 (mino, Q9Y137); 1-acyl-sn-glycerol-3-phosphate acyltransferase (Agpat1, Q9VYJ4); Glycerol-3-phosphate dehydrogenase [NAD(+)], cytoplasmic (Gpdh, Q9VML0); CDP-diacylglycerol--glycerol-3-phosphate 3-phosphatidyltransferase (PL D, Q9VE36); Phosphatidylglycerophosphatase and protein-tyrosine phosphatase 1 (PTPMT1, Q9VCI6); Probable cardiolipin synthase (CMP-forming) (CLS, Q9VBN4)

Metabolites:
CDP-DG(16:0/20:0); CDP-DG(20:1(11Z)/22:0); CL(16:0/20:0/20:1(11Z)/22:0); Coenzyme A; Cytidine monophosphate; Cytidine triphosphate; Dihydroxyacetone phosphate; Eicosanoyl-CoA; Glycerol 3-phosphate; Hydrogen Ion; LPA(16:0/0:0); NAD; NADH; PA(16:0/20:0); PG(16:0/20:0); PGP(16:0/20:0); Palmityl-CoA; Phosphate; Pyrophosphate; Water